unknown_taxon_SEED_model (freiburgermsu/CommScores): Pyruvate metabolism
Organism: an organism or community that the file does not name
13 reactions and 36 genes.
The model file names no subsystems; reactions are grouped by the subsystem or pathway that their identifiers have in BiGG, VMH, KEGG or MetaCyc, so a group may be only a fragment of its pathway.

1. (S)-lactaldehyde:NAD+ oxidoreductase (rxn01053_c0), EC 1.2.1.-, 1.2.1.21, 1.2.1.22
   H2O + NAD + L-Lactaldehyde ⇌ NADH + 2 H+ + L-Lactate  (cytosol)
   Genes: (LA_S10_assembly.RAST.CDS.3282 or LA_S10_assembly.RAST.CDS.3282_mRNA) or (LA_S10_assembly.RAST.CDS.3847 or LA_S10_assembly.RAST.CDS.3847_mRNA) or LA_S10_assembly.RAST.CDS.33

2. (S)-Lactate:ferricytochrome-c 2-oxidoreductase (rxn00145_c0), EC 1.1.2.3
   2 Cytochrome c3+ + L-Lactate → Pyruvate + 2 H+ + 2 Cytochrome c2+  (cytosol)
   Genes: LA_S10_assembly.RAST.CDS.3297

3. ATP:pyruvate,water phosphotransferase (rxn00147_c0), EC 2.7.9.2
   H2O + ATP + Pyruvate → Phosphate + AMP + Phosphoenolpyruvate + 3 H+  (cytosol)
   Genes: LA_S10_assembly.RAST.CDS.294 or LA_S10_assembly.RAST.CDS.294_mRNA

4. phosphate oxaloacetate carboxy lyase adding phosphatephosphoenolpyruvate forming (rxn00251_c0), EC 4.1.1.31
   Phosphate + Oxaloacetate + H+ ⇌ H2O + CO2 + Phosphoenolpyruvate  (cytosol)
   Genes: LA_S10_assembly.RAST.CDS.3802 or LA_S10_assembly.RAST.CDS.3802_mRNA

5. Lactate NAD plus oxidoreductase (rxn00500_c0), EC 1.1.1.28
   NAD + D-Lactate ⇌ NADH + Pyruvate + H+  (cytosol)
   Genes: LA_S10_assembly.RAST.CDS.2272 or LA_S10_assembly.RAST.CDS.2272_mRNA or LA_S10_assembly.RAST.CDS.44 or LA_S10_assembly.RAST.CDS.44_mRNA

6. Acetyl-CoA:formate C-acetyltransferase (rxn00157_c0), EC 2.3.1.54
   CoA + Pyruvate → Acetyl-CoA + Formate  (cytosol)
   Genes: LA_S10_assembly.RAST.CDS.3069 or LA_S10_assembly.RAST.CDS.628 or LA_S10_assembly.RAST.CDS.628_mRNA or LA_S10_assembly.RAST.CDS.707 or LA_S10_assembly.RAST.CDS.707_mRNA

7. acetyl CoA glyoxylate C acetyltransferase thioester hydrolysing carboxymethyl forming (rxn00330_c0), EC 2.3.3.9, 4.1.3.2
   H2O + Acetyl-CoA + Glyoxalate → CoA + H+ + L-Malate  (cytosol)
   Genes: LA_S10_assembly.RAST.CDS.3662 or LA_S10_assembly.RAST.CDS.3662_mRNA

8. (S)-Malate:(acceptor) oxidoreductase (rxn00935_c0), EC 1.1.5.4
   FAD + H+ + L-Malate ⇌ Oxaloacetate + FADH2  (cytosol)
   Genes: LA_S10_assembly.RAST.CDS.2329 or LA_S10_assembly.RAST.CDS.2329_mRNA

9. S malate NAD plus oxidoreductase decarboxylating (rxn00159_c0), EC 1.1.1.38, 1.1.1.39
   NAD + L-Malate → NADH + CO2 + Pyruvate  (cytosol)
   Genes: LA_S10_assembly.RAST.CDS.1825 or LA_S10_assembly.RAST.CDS.1825_mRNA

10. (S)-Malate:NADP+ oxidoreductase(oxaloacetate-decarboxylating) (rxn00161_c0), EC 1.1.1.40
   NADP + L-Malate → NADPH + CO2 + Pyruvate  (cytosol)
   Genes: LA_S10_assembly.RAST.CDS.2479 or LA_S10_assembly.RAST.CDS.2479_mRNA

11. Acetyl phosphate phosphohydrolase (rxn00227_c0), EC 3.6.1.7
   H2O + Acetylphosphate → Phosphate + Acetate + H+  (cytosol)
   Genes: LA_S10_assembly.RAST.CDS.2805 or LA_S10_assembly.RAST.CDS.569 or LA_S10_assembly.RAST.CDS.569_mRNA

12. S Lactoylglutathione hydrolase (rxn01274_c0), EC 3.1.2.6
   H2O + (R)-S-Lactoylglutathione → GSH + H+ + D-Lactate  (cytosol)
   Genes: LA_S10_assembly.RAST.CDS.1211 or LA_S10_assembly.RAST.CDS.1211_mRNA

13. S Lactoylglutathione methylglyoxal lyase isomerizing (rxn01834_c0), EC 4.4.1.5
   (R)-S-Lactoylglutathione ⇌ GSH + 2-Oxopropanal  (cytosol)
   Genes: (LA_S10_assembly.RAST.CDS.241 or LA_S10_assembly.RAST.CDS.241_mRNA) or (LA_S10_assembly.RAST.CDS.2105 or LA_S10_assembly.RAST.CDS.2105_mRNA)